Cardiolipin Biosynthesis CL(i-12:0/a-25:0/i-21:0/i-18:0)[rac] (SMP0427117)

Organism: Mus musculus
Category: Metabolite Pathway / Metabolic

Description
Cardiolipin (CL) is an important component of the inner mitochondrial membrane where it constitutes about 20% of the total lipid composition. It is essential for the optimal function of numerous enzymes that are involved in mitochondrial energy metabolism (Wikipedia). Cardiolipin biosynthesis occurs mainly in the mitochondria, but there also exists an alternative synthesis route for CDP-diacylglycerol that takes place in the endoplasmic reticulum. This second route may supplement this pathway. All membrane-localized enzymes are coloured dark green in the image. First, dihydroxyacetone phosphate (or glycerone phosphate) from glycolysis is used by the cytosolic enzyme glycerol-3-phosphate dehydrogenase [NAD(+)] to synthesize sn-glycerol 3-phosphate. Second, the mitochondrial outer membrane enzyme glycerol-3-phosphate acyltransferase esterifies an acyl-group to the sn-1 position of sn-glycerol 3-phosphate to form 1-acyl-sn-glycerol 3-phosphate (lysophosphatidic acid or LPA). Third, the enzyme 1-acyl-sn-glycerol-3-phosphate acyltransferase converts LPA into phosphatidic acid (PA or 1,2-diacyl-sn-glycerol 3-phosphate) by esterifying an acyl-group to the sn-2 position of the glycerol backbone. PA is then transferred to the inner mitochondrial membrane to continue cardiolipin synthesis. Fourth, magnesium-dependent phosphatidate cytidylyltransferase catalyzes the conversion of PA into CDP-diacylglycerol. Fifth, CDP-diacylglycerol--glycerol-3-phosphate 3-phosphatidyltransferase synthesizes phosphatidylglycerophosphate (PGP). Sixth, phosphatidylglycerophosphatase and protein-tyrosine phosphatase dephosphorylates PGP to form phosphatidylglycerol (PG). Last, cardiolipin synthase catalyzes the synthesis of cardiolipin by transferring a phosphatidyl group from a second CDP-diacylglycerol to PG. It requires a divalent metal cation cofactor.

Reactions among these elements
1. Dihydroxyacetone phosphate + NADH => Glycerol 3-phosphate + NAD; catalyst: Glycerol-3-phosphate dehydrogenase [NAD(+)], cytoplasmic (Gpd1)
2. Isododecanoyl-CoA + Glycerol 3-phosphate => Coenzyme A + LysoPA(i-12:0/0:0); catalyst: Glycerol-3-phosphate acyltransferase
3. LysoPA(i-12:0/0:0) + Anteisopentacosanoyl-CoA => PA(i-12:0/a-25:0) + Coenzyme A; catalyst: 1-Acyl-sn-glycerol-3-phosphate acyltransferase epsilon
4. Cytidine triphosphate + PA(i-12:0/a-25:0) => Pyrophosphate + CDP-DG(i-12:0/a-25:0); catalyst: Phosphatidate cytidylyltransferase 2
5. CDP-DG(i-12:0/a-25:0) + Glycerol 3-phosphate => PGP(i-12:0/a-25:0) + Cytidine monophosphate; catalyst: CDP-diacylglycerol--glycerol-3-phosphate 3-phosphatidyltransferase, mitochondrial

Proteins
Glycerol-3-phosphate dehydrogenase [NAD(+)], cytoplasmic (Gpd1, P13707); Glycerol-3-phosphate dehydrogenase [NAD(+)], cytoplasmic (Gpd1, Q5DTS5); 1-Acyl-sn-glycerol-3-phosphate acyltransferase epsilon (Agpat5, Q9D1E8); 1-acyl-sn-glycerol-3-phosphate acyltransferase epsilon (Agpat5, Q8CGN6); Phosphatidate cytidylyltransferase 2 (Cds2, Q99L43); Phosphatidate cytidylyltransferase 2 (Cds2, Q6NSU1); CDP-diacylglycerol--glycerol-3-phosphate 3-phosphatidyltransferase, mitochondrial (Pgs1, Q8BHF7); CDP-diacylglycerol--glycerol-3-phosphate 3-phosphatidyltransferase, mitochondrial (Pgs1, Q8R4R7); Phosphatidylglycerophosphatase and protein-tyrosine phosphatase 1 (Ptpmt1, Q66GT5); Phosphatidylglycerophosphatase and protein-tyrosine phosphatase 1 (Ptpmt1, Q9D622); Glycerol-3-phosphate acyltransferase; Cardiolipin synthase

Genes in the diagram
Gpam, Crls1

Metabolites
Anteisopentacosanoyl-CoA; CDP-DG(i-12:0/a-25:0); CDP-DG(i-21:0/i-18:0); Coenzyme A; Cytidine monophosphate; Cytidine triphosphate; Dihydroxyacetone phosphate; Glycerol 3-phosphate; Hydrogen Ion; Isododecanoyl-CoA; LysoPA(i-12:0/0:0); NAD; NADH; PA(i-12:0/a-25:0); PG(16:0/16:0); PGP(i-12:0/a-25:0); Phosphate; Pyrophosphate; Water

References
PMID 3027100, PMID 3755721, PMID 3015943, PMID 1721057, PMID 16682971, PMID 16141072